Organism: Homo sapiens
Category: Metabolite Pathway / Metabolic

Steps
1. NADH + Dihydroxyacetone phosphate + Hydrogen Ion => NAD + Glycerol 3-phosphate; catalysed by Glycerol-3-phosphate dehydrogenase [NAD(+)], cytoplasmic (GPD1)
2. Isoeicosanoyl-CoA + Glycerol 3-phosphate => Coenzyme A + LPA(i-20:0/0:0); catalysed by Glycerol-3-phosphate acyltransferase 1, mitochondrial (GPAM)
3. LPA(i-20:0/0:0) + Isotetradecanoyl-CoA => Coenzyme A + PA(i-20:0/i-14:0); catalysed by 1-acyl-sn-glycerol-3-phosphate acyltransferase alpha (AGPAT1)
4. Water + PA(i-20:0/i-14:0) => Phosphate + DG(i-20:0/i-14:0/0:0); catalysed by Phosphatidate phosphatase LPIN1 (LPIN1)
5. Isodocosanoyl-CoA + DG(i-20:0/i-14:0/0:0) => Coenzyme A + TG(i-20:0/i-14:0/i-22:0); catalysed by Diacylglycerol O-acyltransferase 1 (DGAT1)

Linked pathways
Glycolysis via Dihydroxyacetone phosphate

Proteins
Glycerol-3-phosphate acyltransferase 1, mitochondrial (GPAM, Q9HCL2); Glycerol-3-phosphate dehydrogenase [NAD(+)], cytoplasmic (GPD1, P21695); 1-acyl-sn-glycerol-3-phosphate acyltransferase alpha (AGPAT1, Q99943); Diacylglycerol O-acyltransferase 1 (DGAT1, O75907); Phosphatidate phosphatase LPIN1 (LPIN1, Q14693)

Metabolites
Coenzyme A; DG(i-20:0/i-14:0/0:0); Dihydroxyacetone phosphate; Glycerol 3-phosphate; Hydrogen Ion; Isodocosanoyl-CoA; Isoeicosanoyl-CoA; Isotetradecanoyl-CoA; LPA(i-20:0/0:0); NAD; NADH; PA(i-20:0/i-14:0); Phosphate; TG(i-20:0/i-14:0/i-22:0); Water

Description
A triglyceride (TG, triacylglycerol, TAG, or triacylglyceride) is an ester derived from glycerol and three fatty acids. Triglycerides are the main constituents of body fat in humans and other animals, as well as vegetable fat. They are also present in the blood to enable the bidirectional transference of adipose fat and blood glucose from the liver, and are a major component of human skin oils. (Wikipedia) De novo biosynthesis of triglycerides is also known as the phosphatidic acid pathway, and it is mainly associated with the liver and adipose tissue. All membrane-localized enzymes are coloured dark green in the image. First, dihydroxyacetone phosphate (or glycerone phosphate) from glycolysis is used by the cytosolic enzyme glycerol-3-phosphate dehydrogenase [NAD(+)] to synthesize sn-glycerol 3-phosphate. Second, the mitochondrial outer membrane enzyme glycerol-3-phosphate acyltransferase esterifies an acyl-group to the sn-1 position of sn-glycerol 3-phosphate to form 1-acyl-sn-glycerol 3-phosphate (lysophosphatidic acid or LPA). The next three steps are localized to the endoplasmic reticulum membrane. The enzyme 1-acyl-sn-glycerol-3-phosphate acyltransferase converts LPA into phosphatidic acid (1,2-diacyl-sn-glycerol 3-phosphate) by esterifying an acyl-group to the sn-2 position of the glycerol backbone. Next, magnesium-dependent phosphatidate phosphatase catalyzes the conversion of phosphatidic acid into diacylglycerol. Last, the enzyme diacylglycerol O-acyltransferase synthesizes triacylglycerol from diacylglycerol and a fatty acyl-CoA.

References
PMID 18238778, PMID 21873652, PMID 16214399, PMID 8944226, PMID 24549054, PMID 7772607, PMID 14702039, PMID 17974005

Pathway: De Novo Triacylglycerol Biosynthesis TG(i-20:0/i-14:0/i-22:0) (SMP0040444, PW041348)